Tyrosine, Tryptophan, and Phenylalanine Metabolism in an organism or community that the file does not name
Subsystem of lane122s000540_bin.1.p (franciscozorrilla/soil_auxo), a genome-scale metabolic model of an organism or community that the file does not name. It holds 20 reactions and 23 genes.
The model file names no subsystems; reactions are grouped by the subsystem or pathway that their identifiers have in BiGG, VMH, KEGG or MetaCyc, so a group may be only a fragment of its pathway.

reaction | equation | compartment | EC | gene rule | PMID
Amidase | H2O + 2 Phenylacetamide => Ammonium + Phenylacetic acid | cytosol | 3.5.1.11, 3.5.1.4 | NODE_105_length_18370_cov_16_343519_12 | -
3-deoxy-D-arabino-heptulosonate 7-phosphate synthetase | D-Erythrose 4-phosphate + H2O + Phosphoenolpyruvate => 2-Dehydro-3-deoxy-D-arabino-heptonate 7-phosphate + Phosphate | cytosol | 2.5.1.54 | NODE_57_length_43921_cov_15_859365_28 or NODE_9_length_152568_cov_14_830200_20 | -
3-dehydroquinate synthase | 2-Dehydro-3-deoxy-D-arabino-heptonate 7-phosphate => 3-Dehydroquinate + Phosphate | cytosol | 4.2.3.4 | NODE_30_length_83708_cov_15_263443_49 | -
3-dehydroquinate dehydratase, irreversible | 3-Dehydroquinate => 3-Dehydroshikimate + H2O | cytosol | 4.2.1.10 | NODE_19_length_103420_cov_16_730016_60 | -
Shikimate dehydrogenase | 3-Dehydroshikimate + H+ + Nicotinamide adenine dinucleotide phosphate - reduced <=> Nicotinamide adenine dinucleotide phosphate + Shikimate | cytosol | 1.1.1.25, 1.1.1.282 | NODE_36_length_66508_cov_15_064066_50 or NODE_4_length_217381_cov_16_781408_117 or NODE_4_length_217381_cov_16_781408_174 | -
Shikimate kinase | ATP + Shikimate => ADP + H+ + Shikimate 5-phosphate | cytosol | 2.7.1.71 | NODE_30_length_83708_cov_15_263443_48 | -
3-phosphoshikimate 1-carboxyvinyltransferase | Phosphoenolpyruvate + Shikimate 5-phosphate <=> 5-O-(1-Carboxyvinyl)-3-phosphoshikimate + Phosphate | cytosol | 2.5.1.19 | NODE_23_length_96891_cov_15_022032_22 | -
Chorismate synthase | 5-O-(1-Carboxyvinyl)-3-phosphoshikimate => Chorismate + Phosphate | cytosol | 4.2.3.5 | NODE_84_length_27354_cov_14_438171_26 | -
Anthranilate synthase | Chorismate + L-Glutamine => Anthranilate + L-Glutamate + H+ + Pyruvate | cytosol | 4.1.3.27 | NODE_100_length_19822_cov_16_453836_12 or NODE_1_length_358240_cov_15_196570_219 | -
Anthranilate phosphoribosyltransferase | Anthranilate + 5-Phospho-alpha-D-ribose 1-diphosphate => Diphosphate + N-(5-Phospho-D-ribosyl)anthranilate | cytosol | 2.4.2.18 | NODE_100_length_19822_cov_16_453836_13 or NODE_1_length_358240_cov_15_196570_219 | -
Phosphoribosylanthranilate isomerase (irreversible) | N-(5-Phospho-D-ribosyl)anthranilate => 1-(2-Carboxyphenylamino)-1-deoxy-D-ribulose 5-phosphate | cytosol | 5.3.1.24 | - | -
Indole-3-glycerol-phosphate synthase | 1-(2-Carboxyphenylamino)-1-deoxy-D-ribulose 5-phosphate + H+ => C'-(3-Indolyl)-glycerol 3-phosphate + CO2 + H2O | cytosol | 4.1.1.48 | NODE_131_length_11380_cov_16_350526_6 | -
Tryptophan synthase (indoleglycerol phosphate) | C'-(3-Indolyl)-glycerol 3-phosphate + L-Serine => Glyceraldehyde 3-phosphate + H2O + L-Tryptophan | cytosol | 4.2.1.20 | NODE_64_length_38717_cov_16_009964_16 or NODE_64_length_38717_cov_16_009964_18 or (NODE_64_length_38717_cov_16_009964_16 and NODE_64_length_38717_cov_16_009964_18) | -
Phenylalanine transaminase | 2-Oxoglutarate + L-Phenylalanine <=> L-Glutamate + Phenylpyruvate | cytosol | 2.6.1.1, 2.6.1.5, 2.6.1.57, 2.6.1.9 | NODE_16_length_120641_cov_15_527181_82 or NODE_26_length_89655_cov_14_915001_12 or NODE_2_length_257343_cov_15_706751_130 or NODE_2_length_257343_cov_15_706751_3 or NODE_3_length_236064_cov_15_138711_193 or NODE_49_length_51821_cov_16_250676_9 | -
Tyrosine transaminase | 2-Oxoglutarate + L-Tyrosine <=> 3-(4-Hydroxyphenyl)pyruvate + L-Glutamate | cytosol | 2.6.1.1, 2.6.1.5, 2.6.1.57, 2.6.1.9 | NODE_2_length_257343_cov_15_706751_130 or NODE_2_length_257343_cov_15_706751_3 or NODE_3_length_236064_cov_15_138711_193 or NODE_49_length_51821_cov_16_250676_9 | -
Tyrosine transaminase  irreversible | 3-(4-Hydroxyphenyl)pyruvate + L-Glutamate => 2-Oxoglutarate + L-Tyrosine | cytosol | 2.6.1.1, 2.6.1.5, 2.6.1.57, 2.6.1.9 | NODE_26_length_89655_cov_14_915001_12 | -
Chorismate mutase | Chorismate => Prephenate | cytosol | 5.4.99.5 | - | -
Prephenate dehydrogenase | Nicotinamide adenine dinucleotide + Prephenate => 3-(4-Hydroxyphenyl)pyruvate + CO2 + Nicotinamide adenine dinucleotide - reduced | cytosol | 1.3.1.12 | - | -
Prephenate dehydratase | H+ + Prephenate => CO2 + H2O + Phenylpyruvate | cytosol | 4.2.1.51, 4.2.1.91 | - | -
Tryptophan synthase (indole) | Indole + L-Serine => H2O + L-Tryptophan | cytosol | 4.2.1.122, 4.2.1.20 | NODE_64_length_38717_cov_16_009964_18 | -

Genes: NODE_105_length_18370_cov_16_343519_12, NODE_100_length_19822_cov_16_453836_13, NODE_1_length_358240_cov_15_196570_219, NODE_100_length_19822_cov_16_453836_12, NODE_84_length_27354_cov_14_438171_26, NODE_57_length_43921_cov_15_859365_28, NODE_9_length_152568_cov_14_830200_20, NODE_30_length_83708_cov_15_263443_49, NODE_19_length_103420_cov_16_730016_60, NODE_131_length_11380_cov_16_350526_6, NODE_16_length_120641_cov_15_527181_82, NODE_26_length_89655_cov_14_915001_12, NODE_2_length_257343_cov_15_706751_130, NODE_2_length_257343_cov_15_706751_3, NODE_3_length_236064_cov_15_138711_193, NODE_49_length_51821_cov_16_250676_9, NODE_23_length_96891_cov_15_022032_22, NODE_36_length_66508_cov_15_064066_50, NODE_4_length_217381_cov_16_781408_117, NODE_4_length_217381_cov_16_781408_174, NODE_30_length_83708_cov_15_263443_48, NODE_64_length_38717_cov_16_009964_16, NODE_64_length_38717_cov_16_009964_18